EMBL GEMs Senegalimassilia anaerobia JC110 type strain JC110: Cofactor and Prosthetic Group Biosynthesis
Organism: Senegalimassilia anaerobia JC110 type strain JC110
88 reactions and 71 genes.
The model file names no subsystems; reactions are grouped by the subsystem or pathway that their identifiers have in BiGG, VMH, KEGG or MetaCyc, so a group may be only a fragment of its pathway.

1. Acyl-carrier protein synthase (ACPS1), EC 2.7.8.7
   Apoprotein + CoA => Acyl carrier protein + H+ + Adenosine 3',5'-bisphosphate  (cytosol)
   Genes: WP_042433610.1

2. 4-aminobenzoate synthase (ADCL), EC 4.1.3.38
   4-amino-4-deoxychorismate => 4-Aminobenzoate + H+ + Pyruvate  (cytosol)
   Genes: mltG

3. Dihydropteroate synthase (DHPS2), EC 2.5.1.15
   4-Aminobenzoate + 6-hydroxymethyl-dihydropterin pyrophosphate => Dihydropteroate + Diphosphate  (cytosol)
   Genes: folP

4. Dihydrofolate synthase (DHFS), EC 6.3.2.17
   ATP + Dihydropteroate + L-Glutamate => ADP + 7,8-Dihydrofolate + H+ + Phosphate  (cytosol)
   Genes: SFHG_RS07065

5. Dihydrofolate reductase (DHFR), EC 1.5.1.3
   7,8-Dihydrofolate + H+ + NADPH <=> NADP+ + 5,6,7,8-Tetrahydrofolate  (cytosol)

6. 1-deoxy-D-xylulose 5-phosphate synthase (DXPS), EC 2.2.1.7
   Glyceraldehyde 3-phosphate + H+ + Pyruvate => CO2 + 1-deoxy-D-xylulose 5-phosphate  (cytosol)
   Genes: dxs

7. 1-deoxy-D-xylulose reductoisomerase (DXPRIi), EC 1.1.1.267
   1-deoxy-D-xylulose 5-phosphate + H+ + NADPH => 2-C-methyl-D-erythritol 4-phosphate + NADP+  (cytosol)
   Genes: dxr

8. 2-C-methyl-D-erythritol 4-phosphate cytidylyltransferase (MEPCT), EC 2.7.7.60
   2-C-methyl-D-erythritol 4-phosphate + CTP + H+ => 4-(cytidine 5'-diphospho)-2-C-methyl-D-erythritol + Diphosphate  (cytosol)
   Genes: ispD

9. 4-(cytidine 5'-diphospho)-2-C-methyl-D-erythritol kinase (CDPMEK), EC 2.7.1.148
   4-(cytidine 5'-diphospho)-2-C-methyl-D-erythritol + ATP => 2-phospho-4-(cytidine 5'-diphospho)-2-C-methyl-D-erythritol + ADP + H+  (cytosol)
   Genes: WP_081468907.1

10. 2-C-methyl-D-erythritol 2,4-cyclodiphosphate synthase (MECDPS), EC 4.6.1.12
   2-phospho-4-(cytidine 5'-diphospho)-2-C-methyl-D-erythritol => 2-C-methyl-D-erythritol 2,4-cyclodiphosphate + CMP  (cytosol)
   Genes: ispF

11. Thiazole phosphate synthesis (THZPSN)
   ATP + L-Cysteine + 1-deoxy-D-xylulose 5-phosphate + L-Tyrosine => 4-Methyl-5-(2-phosphoethyl)-thiazole + L-Alanine + AMP + CO2 + H+ + H2O + Diphosphate + 4-Hydroxy-benzyl alcohol  (cytosol)
   Genes: thiI and WP_042436718.1

12. Thiamine-phosphate diphosphorylase (TMPPP), EC 2.5.1.3
   2-Methyl-4-amino-5-hydroxymethylpyrimidine diphosphate + 4-Methyl-5-(2-phosphoethyl)-thiazole + H+ => Diphosphate + Thiamin monophosphate  (cytosol)
   Genes: thiD or SFHG_RS05570

13. Thiamine-phosphate kinase (TMPK), EC 2.7.4.16
   ATP + Thiamin monophosphate => ADP + Thiamine diphosphate  (cytosol)

14. Alanine transaminase (ALATA_L2)
   L-Alanine + Pyridoxal 5'-phosphate => Pyridoxamine 5'-phosphate + Pyruvate  (cytosol)
   Genes: glyA

15. Pyridoxamine 5'-phosphate oxidase (PYAM5PO), EC 1.4.3.5
   H2O + O2 + Pyridoxamine 5'-phosphate => Hydrogen peroxide + Ammonium + Pyridoxal 5'-phosphate  (cytosol)

16. D-alanine transaminase (ALATA_D2)
   D-Alanine + Pyridoxal 5'-phosphate => Pyridoxamine 5'-phosphate + Pyruvate  (cytosol)
   Genes: glyA

17. S-adenosylmethione:2-demthylmenaquinole methyltransferase (menaquinone 8) (AMMQLT8), EC 2.1.1.163
   2-Demethylmenaquinol 8 + S-Adenosyl-L-methionine => S-Adenosyl-L-homocysteine + H+ + Menaquinol 8  (cytosol)
   Genes: SFHG_RS01325

18. 4-amino-2-methyl-5-phosphomethylpyrimidine synthetase (AMPMS2)
   5-amino-1-(5-phospho-D-ribosyl)imidazole + H2O + NAD+ => 4-Amino-2-methyl-5-phosphomethylpyrimidine + 2 Formate + 3 H+ + NADH  (cytosol)
   Genes: thiC

19. Phosphomethylpyrimidine kinase (PMPK), EC 2.7.4.7
   4-Amino-2-methyl-5-phosphomethylpyrimidine + ATP => 2-Methyl-4-amino-5-hydroxymethylpyrimidine diphosphate + ADP  (cytosol)
   Genes: thiD or WP_042433649.1

20. Aspartate 1-decarboxylase (ASP1DC), EC 4.1.1.15
   L-Aspartate + H+ => Beta-Alanine + CO2  (cytosol)
   Genes: WP_042436744.1

21. Pantothenate synthase (PANTS), EC 6.3.2.1
   Beta-Alanine + ATP + (R)-Pantoate => AMP + H+ + (R)-Pantothenate + Diphosphate  (cytosol)
   Genes: cmk or panC

22. Pantothenate kinase (PNTK), EC 2.7.1.33
   ATP + (R)-Pantothenate => D-4'-Phosphopantothenate + ADP + H+  (cytosol)
   Genes: SFHG_RS01295 or WP_042435119.1

23. Phosphopantothenate-cysteine ligase (PPNCL2), EC 6.3.2.5
   D-4'-Phosphopantothenate + CTP + L-Cysteine => N-((R)-4-Phosphopantothenoyl)-L-cysteine + CMP + H+ + Diphosphate  (cytosol)
   Genes: coaBC

24. Phosphopantothenoylcysteine decarboxylase (PPCDC), EC 4.1.1.36
   N-((R)-4-Phosphopantothenoyl)-L-cysteine + H+ => CO2 + Pantetheine 4'-phosphate  (cytosol)
   Genes: coaBC

25. Pantetheine-phosphate adenylyltransferase (PTPATi), EC 2.7.7.3
   ATP + H+ + Pantetheine 4'-phosphate => Dephospho-CoA + Diphosphate  (cytosol)
   Genes: coaD

26. Dephospho-CoA kinase (DPCOAK), EC 2.7.1.24
   ATP + Dephospho-CoA => ADP + CoA + H+  (cytosol)
   Genes: WP_042435317.1

27. L-aspartate oxidase (ASPO5), EC 1.5.99
   L-Aspartate + Fumarate => H+ + Iminoaspartate + Succinate  (cytosol)
   Genes: SFHG_RS04950

28. Quinolinate synthase (QULNS), EC 2.5.1.72
   Dihydroxyacetone phosphate + Iminoaspartate => 2 H2O + Phosphate + Quinolinate  (cytosol)
   Genes: nadA

29. Nicotinate-nucleotide diphosphorylase (carboxylating) (NNDPR), EC 2.4.2.19
   2 H+ + 5-Phospho-alpha-D-ribose 1-diphosphate + Quinolinate => CO2 + Nicotinate D-ribonucleotide + Diphosphate  (cytosol)
   Genes: modD or nadC

30. L-aspartate oxidase (ASPO6), EC 1.4.3.16
   L-Aspartate + O2 => H+ + Hydrogen peroxide + Iminoaspartate  (cytosol)
   Genes: WP_081469039.1

31. Cyclic pyranopterin monophosphate synthase (CPMPS), EC 4.1.99.18
   GTP + H2O => Cyclic pyranopterin monophosphate + Diphosphate  (cytosol)
   Genes: moaA and moaC

32. Molybdopterin synthase (MPTS)
   Cyclic pyranopterin monophosphate + Cu2+ + 2 MoaD Protein with thiocarboxylate => 5 H+ + 2 MoaD Protein with carboxylate + Molybdopterin  (cytosol)

33. Molybdopterin synthase sulfurylase (MPTSS)
   ATP + H+ + MoaD Protein with carboxylate => MoaD Protein with bound AMP + Diphosphate  (cytosol)
   Genes: WP_042436718.1

34. MoaD sulfuration (nadh, assumed) (MOADSUx)
   IscS with bound sulfur + MoaD Protein with bound AMP + NADH => AMP + IscS sulfur acceptor protein + MoaD Protein with thiocarboxylate + NAD+  (cytosol)

35. ISC Cysteine desulfuration (ICYSDS)
   L-Cysteine + IscS sulfur acceptor protein => L-Alanine + IscS with bound sulfur  (cytosol)
   Genes: WP_042435240.1 or SFHG_RS09225

36. Molybdopterin adenylyltransferase (MPTAT), EC 2.7.7.75
   ATP + H+ + Molybdopterin => Adenylated molybdopterin + Diphosphate  (cytosol)
   Genes: SFHG_RS07000

37. Bis-molybdenum cofactor synthase (BMOCOS)
   Molybdenum cofactor + Adenylated molybdopterin => AMP + Bis-molybdenum cofactor + Cu2+  (cytosol)
   Genes: SFHG_RS06995 or SFHG_RS09070

38. Bis-molybdopterin guanine dinucleotide synthase (single GDP) (BMOGDS1)
   Bis-molybdenum cofactor + GTP + H+ => Bis-molybdopterin mono-guanine dinucleotide + Diphosphate  (cytosol)
   Genes: mobB

39. Bis-molybdopterin guanine dinucleotide synthase (BMOGDS2)
   Bis-molybdopterin mono-guanine dinucleotide + GTP + H+ => Bis-molybdopterin guanine dinucleotide + Diphosphate  (cytosol)
   Genes: mobB

40. Molybdenum cofactor synthase (MOCOS)
   2 H+ + Molybdate + Adenylated molybdopterin => AMP + Cu2+ + H2O + Molybdenum cofactor  (cytosol)
   Genes: SFHG_RS06995 or SFHG_RS09070

41. 3,4-Dihydroxy-2-butanone-4-phosphate synthase (DB4PS), EC 4.1.99.12
   D-Ribulose 5-phosphate => 3,4-dihydroxy-2-butanone 4-phosphate + Formate + H+  (cytosol)
   Genes: SFHG_RS02075

42. Riboflavin synthase (RBFSa), EC 2.5.1.78
   4-(1-D-Ribitylamino)-5-aminouracil + 3,4-dihydroxy-2-butanone 4-phosphate => 6,7-Dimethyl-8-(1-D-ribityl)lumazine + 2 H2O + Phosphate  (cytosol)
   Genes: ribH or (ribH and SFHG_RS02080)

43. Riboflavin synthase (RBFSb), EC 2.5.1.9
   2 6,7-Dimethyl-8-(1-D-ribityl)lumazine => 4-(1-D-Ribitylamino)-5-aminouracil + Riboflavin  (cytosol)
   Genes: ribH or (ribH and SFHG_RS02080)

44. Riboflavin kinase (RBFK), EC 2.7.1.26
   ATP + Riboflavin => ADP + FMN + H+  (cytosol)
   Genes: ribF

45. FMN adenylyltransferase (FMNAT), EC 2.7.7.2
   ATP + FMN + H+ => FAD + Diphosphate  (cytosol)
   Genes: ribF

46. 1-hydroxy-2-methyl-2-(E)-butenyl 4-diphosphate reductase (dmpp) (DMPPS), EC 1.17.1.2
   H+ + 1-hydroxy-2-methyl-2-(E)-butenyl 4-diphosphate + NADH => Dimethylallyl diphosphate + H2O + NAD+  (cytosol)
   Genes: rpsA or ispH

47. Dimethylallyltranstransferase (DMATT), EC 2.5.1.1
   Dimethylallyl diphosphate + Isopentenyl diphosphate => Geranyl diphosphate + Diphosphate  (cytosol)
   Genes: SFHG_RS05740

48. Geranyltranstransferase (GRTT), EC 2.5.1.10
   Geranyl diphosphate + Isopentenyl diphosphate => Farnesyl diphosphate + Diphosphate  (cytosol)
   Genes: SFHG_RS05740

49. Octaprenyl pyrophosphate synthase (OCTDPS), EC 2.5.1.90
   Farnesyl diphosphate + 5 Isopentenyl diphosphate => All-trans-Octaprenyl diphosphate + 5 Diphosphate  (cytosol)
   Genes: SFHG_RS05740

50. 1,4-dihydroxy-2-naphthoate octaprenyltransferase (DHNAOT)
   1,4-Dihydroxy-2-naphthoate + All-trans-Octaprenyl diphosphate => 2-Demethylmenaquinone 8 + CO2 + H+ + Diphosphate  (cytosol)
   Genes: WP_081468965.1

51. S-adenosylmethione:2-demethylmenaquinone methyltransferase (AMMQT8_2)
   2-Demethylmenaquinone 8 + S-Adenosyl-L-methionine => S-Adenosyl-L-homocysteine + H+ + Menaquinone 8  (cytosol)
   Genes: SFHG_RS01325

52. Undecaprenyl diphosphate synthase (UDCPDPS), EC 2.5.1, 2.5.1.31, 2.5.1.
   Farnesyl diphosphate + 8 Isopentenyl diphosphate => 8 Diphosphate + Undecaprenyl diphosphate  (cytosol)
   Genes: SFHG_RS09545

53. Erythrose 4-phosphate dehydrogenase (E4PD), EC 1.2.1.72
   D-Erythrose 4-phosphate + H2O + NAD+ <=> 4-Phospho-D-erythronate + 2 H+ + NADH  (cytosol)
   Genes: gap

54. Erythronate 4-phosphate (4per) dehydrogenase (PERD), EC 1.1.1.290
   4-Phospho-D-erythronate + NAD+ <=> H+ + NADH + 2-Oxo-3-hydroxy-4-phosphobutanoate  (cytosol)

55. O-Phospho-4-hydroxy-L-threonine:2-oxoglutarate aminotransferase (OHPBAT), EC 2.6.1.52
   L-Glutamate + 2-Oxo-3-hydroxy-4-phosphobutanoate <=> 2-Oxoglutarate + O-Phospho-4-hydroxy-L-threonine  (cytosol)
   Genes: serC

56. 4-Hydroxy-L-threonine synthase (4HTHRS), EC 4.2.3.1
   H2O + O-Phospho-4-hydroxy-L-threonine => 4-Hydroxy-L-threonine + Phosphate  (cytosol)
   Genes: WP_052297817.1

57. 4-Hydroxy-L-threonine kinase (4HTHRK), EC 2.7.1
   4-Hydroxy-L-threonine + ATP => ADP + H+ + O-Phospho-4-hydroxy-L-threonine  (cytosol)

58. FAD reductase (FADRx), EC 1.5.1.45
   FAD + H+ + NADH => FADH2 + NAD+  (cytosol)
   Genes: thiM

59. GDP diphosphokinase (GDPDPK), EC 2.7.6.5
   ATP + GDP => AMP + H+ + Guanosine 3',5'-bis(diphosphate)  (cytosol)
   Genes: SFHG_RS01735

60. Guanosine-3',5'-bis(diphosphate) 3'-diphosphatase (PPGPPDP), EC 3.1.7.2
   H2O + Guanosine 3',5'-bis(diphosphate) => GDP + Diphosphate  (cytosol)
   Genes: mazG

61. GTP cyclohydrolase I (GTPCI), EC 3.5.4.16
   GTP + H2O => 2-Amino-4-hydroxy-6-(erythro-1,2,3-trihydroxypropyl)dihydropteridine triphosphate + Formate + H+  (cytosol)
   Genes: folE or queF

62. Dihydroneopterin triphosphate pyrophosphatase (DNTPPA), EC 3.6.1.67
   2-Amino-4-hydroxy-6-(erythro-1,2,3-trihydroxypropyl)dihydropteridine triphosphate + H2O => Dihydroneopterin monophosphate + H+ + Diphosphate  (cytosol)
   Genes: SFHG_RS01350 or SFHG_RS01960 or SFHG_RS08710

63. Dihydroneopterin monophosphate dephosphorylase (DNMPPA), EC 3.6.1.-
   Dihydroneopterin monophosphate + H2O => Dihydroneopterin + Phosphate  (cytosol)
   Genes: SFHG_RS01960 or SFHG_RS08710

64. Dihydroneopterin aldolase reversible (DHNPA2r), EC 4.1.2.25
   Dihydroneopterin <=> 6-hydroxymethyl dihydropterin + Glycolaldehyde  (cytosol)
   Genes: fsa

65. 6-hydroxymethyl-dihydropterin pyrophosphokinase (HPPK2), EC 2.7.6.3
   6-hydroxymethyl dihydropterin + ATP => 6-hydroxymethyl-dihydropterin pyrophosphate + AMP + H+  (cytosol)

66. GTP cyclohydrolase II (25drapp) (GTPCII2), EC 3.5.4.25
   GTP + 3 H2O => 2,5-Diamino-6-(ribosylamino)-4-(3H)-pyrimidinone 5'-phosphate + Formate + 2 H+ + Diphosphate  (cytosol)

67. Diaminohydroxyphosphoribosylaminopryrimidine deaminase (25drapp) (DHPPDA2), EC 3.5.4.26
   2,5-Diamino-6-(ribosylamino)-4-(3H)-pyrimidinone 5'-phosphate + H+ + H2O => 5-Amino-6-(5'-phosphoribosylamino)uracil + Ammonium  (cytosol)
   Genes: ribD

68. 5-amino-6-(5-phosphoribosylamino)uracil reductase (APRAUR), EC 1.1.1.193
   5-Amino-6-(5'-phosphoribosylamino)uracil + H+ + NADPH => 5-Amino-6-(5'-phosphoribitylamino)uracil + NADP+  (cytosol)
   Genes: ribD

69. Pyrimidine phosphatase (PMDPHT), EC 3.1.3.-
   5-Amino-6-(5'-phosphoribitylamino)uracil + H2O => 4-(1-D-Ribitylamino)-5-aminouracil + Phosphate  (cytosol)

70. GTP diphosphokinase (GTPDPK), EC 2.7.6.5
   ATP + GTP => AMP + Guanosine 3'-diphosphate 5'-triphosphate + H+  (cytosol)
   Genes: SFHG_RS01735 or WP_042437017.1

71. Guanosine 3'-diphosphate 5'-triphosphate 3'-diphosphatase (GDPTPDP), EC 3.1.7.2
   Guanosine 3'-diphosphate 5'-triphosphate + H2O => GTP + Diphosphate  (cytosol)
   Genes: mazG

72. Hydroxyethylthiazole kinase (HETZK), EC 2.7.1.50
   4-Methyl-5-(2-hydroxyethyl)-thiazole + ATP => 4-Methyl-5-(2-phosphoethyl)-thiazole + ADP + H+  (cytosol)
   Genes: thiM

73. Hydroxymethylpyrimidine kinase (ATP) (HMPK1), EC 2.7.1.49
   4-Amino-5-hydroxymethyl-2-methylpyrimidine + ATP => 4-Amino-2-methyl-5-phosphomethylpyrimidine + ADP + H+  (cytosol)
   Genes: thiD or WP_042433649.1

74. Isochorismate synthase (ICHORS), EC 5.4.4.2
   Chorismate <=> Isochorismate  (cytosol)
   Genes: SFHG_RS00950

75. 1-hydroxy-2-methyl-2-(E)-butenyl 4-diphosphate reductase (ipdp) (IPDPS), EC 1.17.1.2
   H+ + 1-hydroxy-2-methyl-2-(E)-butenyl 4-diphosphate + NADH => H2O + Isopentenyl diphosphate + NAD+  (cytosol)
   Genes: rpsA or ispH

76. 3-methyl-2-oxobutanoate hydroxymethyltransferase (MOHMT), EC 2.1.2.11
   3-Methyl-2-oxobutanoate + H2O + 5,10-Methylenetetrahydrofolate => 2-Dehydropantoate + 5,6,7,8-Tetrahydrofolate  (cytosol)
   Genes: panB

77. 2-dehydropantoate 2-reductase (DPR), EC 1.1.1.169
   2-Dehydropantoate + H+ + NADPH => NADP+ + (R)-Pantoate  (cytosol)
   Genes: ilvC

78. NAD diphosphatase (NADDP), EC 3.6.1.9
   H2O + NAD+ => AMP + 2 H+ + NMN  (cytosol)
   Genes: WP_081469028.1

79. Nicotinamide-nucleotide adenylyltransferase (NMNAT), EC 2.7.7.18
   ATP + H+ + NMN => NAD+ + Diphosphate  (cytosol)

80. NAD kinase (NADK), EC 2.7.1.23
   ATP + NAD+ => ADP + H+ + NADP+  (cytosol)
   Genes: SFHG_RS03160

81. NAD synthase (nh3) (NADS1), EC 6.3.1.5
   ATP + Deamino-NAD+ + Ammonium => AMP + H+ + NAD+ + Diphosphate  (cytosol)
   Genes: nadE

82. Nicotinic acid mononucleotide pyrophosphorylase (NAMNPP), EC 6.3.4.21
   ATP + H2O + Nicotinate + 5-Phospho-alpha-D-ribose 1-diphosphate => ADP + Nicotinate D-ribonucleotide + Phosphate + Diphosphate  (cytosol)
   Genes: WP_081468971.1

83. Ribosylnicotinamide kinase (RNMK), EC 2.7.1.22
   ATP + N Ribosylnicotinamide C11H15N2O5 => ADP + H+ + NMN  (cytosol)
   Genes: aes

84. O-succinylbenzoate-CoA synthase (SUCBZS), EC 4.2.1.113
   2-Succinyl-6-hydroxy-2,4-cyclohexadiene-1-carboxylate => H2O + O-Succinylbenzoate  (cytosol)
   Genes: menC

85. O-succinylbenzoate-CoA ligase (SUCBZL), EC 6.2.1.26
   ATP + CoA + O-Succinylbenzoate => AMP + Diphosphate + O-Succinylbenzoyl-CoA  (cytosol)

86. Naphthoate synthase (NPHS), EC 4.1.3.36
   O-Succinylbenzoyl-CoA => CoA + 1,4-Dihydroxy-2-naphthoate  (cytosol)
   Genes: menB

87. Iron-sulfur cluster damage (peroxide, spontaneous) (FESD1s)
   2 [4Fe-4S] iron-sulfur cluster + 2 H+ + Hydrogen peroxide => 2 [3Fe-4S] damaged iron-sulfur cluster + 2 Fe3+ + 2 H2O  (cytosol)
   Genes: none (spontaneous)

88. Iron-sulfur cluster repair (FESR)
   [3Fe-4S] damaged iron-sulfur cluster + Fe2+ => [4Fe-4S] iron-sulfur cluster  (cytosol)